A KEGG organism pathway
Organism: Campylobacter jejuni subsp. jejuni NCTC 11168-BN148 (Prokaryotes > Bacteria > Campylobacterota > Campylobacter)
The steps and any description are KEGG's general ones. This genome's genes are matched to them by orthology.

Genes:
* BN148_0701: protease [K08303; EC 3.4.-.-]

This pathway is Epithelial cell signaling in Helicobacter pylori infection - Campylobacter jejuni subsp. jejuni NCTC 11168-BN148.
KEGG pathway cjb05120
Class: Human Diseases > Infectious disease: bacterial

Two major virulence factors of H. pylori are the vacuolating cytotoxin (VacA) and the cag type-IV secretion system (T4SS) and its translocated effector protein, cytotoxin-associated antigen A (CagA). VacA binds to lipid rafts and glycosylphosphatidylinositol-anchored proteins (GPI-APs) of the target cell membrane. After insertion into the plasma membrane, VacA channels are endocytosed and eventually reach late endosomal compartments, increasing their permeability to anions with enhancement of the electrogenic vacuolar ATPase (v-ATPase) proton pump. In the presence of weak bases, osmotically active acidotropic ions will accumulate in the endosomes. This leads to water influx and vesicle swelling, an essential step in vacuole formation. In addition, it is reported that the VacA cleavage product binds to the tyrosine phosphatase receptor zeta (Ptprz) on epithelial cells and the induced signaling leads to the phosphorylation of the G protein-coupled receptor kinase-interactor 1 (Git1) and induces ulcerogenesis in mice. The other virulence factor cag T4SS mediates the translocation of the effector protein CagA, which is subsequently phosphorylated by a Src kinase. Phosphorylated CagA interacts with the protein tyrosine phosphatase SHP-2, thus stimulating its phosphatase activity. Activated SHP-2 is able to induce MAPK signalling through Ras/Raf-dependent and -independent mechanisms. Deregulation of this pathway by CagA may lead to abnormal proliferation and movement of gastric epithelial cells.
